One subsystem of Kineococcus radiotolerans SRS30216 (ModelSEED/ProjectNotebooks), a genome-scale metabolic model of Kineococcus radiotolerans SRS30216 = ATCC BAA-149: 3 reactions and 5 genes.
The model file names no subsystems; reactions are grouped by the subsystem or pathway that their identifiers have in BiGG, VMH, KEGG or MetaCyc, so a group may be only a fragment of its pathway.

- NAD + (3S)-3-Hydroxyadipyl-CoA ⇌ 3-Oxoadipyl-CoA + NADH + H+ in the cytosol. (S)-3-hydroxyacyl-CoA:NAD+ oxidoreductase (EC 1.1.1.157, 1.1.1.35), encoded by peg_1164 or peg_2768.
- L-Phenylalanine + 2-Oxoglutarate ⇌ Phenylpyruvate + L-Glutamate in the cytosol. L-Phenylalanine:2-oxoglutarate aminotransferase (EC 2.6.1.1, 2.6.1.5, 2.6.1.57), encoded by peg_4214 and peg_2455.
- Phenylpyruvate + O2 → 2-Hydroxyphenylacetate + CO2 in the cytosol. Phenylpyruvate:oxygen oxidoreductase (hydroxylating,decarboxylating) (EC 1.13.11.27), encoded by peg_2717.

Genes: peg_2717, peg_1164, peg_2768, peg_4214, peg_2455

Subsystem: Phenylalanine metabolism